Reactions with no subsystem in an organism or community that the file does not name
Subsystem of C2R02 (sirno/niche_expansion_data), a genome-scale metabolic model of an organism or community that the file does not name. It holds 24 reactions and 20 genes.

1. Alcohol dehydrogenase (propanol) (ALCD3), EC 1.1.1.202
   NAD+ + 1-Propanol <=> H+ + NADH + Propanal  (cytosol)
   Genes: SEED_fig_6666666_304726_peg_1551

2. Alcohol dehydrogenase (butanol) NADP depnedent (ALCD4y), EC 1.1.1, 1.1.1.-, 1.1.1.1
   NADP+ + Butanol => Butanal + H+ + NADPH  (cytosol)
   Genes: SEED_fig_6666666_304726_peg_3161

3. 3 hydroxyacyl CoA dehydratase  3 hydroxydodecanoyl CoA (ECOAH5_2)
   (S)-3-Hydroxydodecanoyl-CoA <=> H2O + Trans Dodec 2 enoyl CoA  (cytosol)
   Genes: SEED_fig_6666666_304726_peg_340

4. NAD(P)H-flavin oxidoreductase (FLDO), EC 1.5.1.39
   Reduced FMN + NADP+ => FMN + H+ + NADPH  (cytosol)
   Genes: SEED_fig_6666666_304726_peg_4158

5. Flavodoxin reductase (NADPH) (FLDR), EC 1.19.1.1, 1.19.1.
   H+ + NADPH + Flavodoxin (oxidized) - obsolete => NADP+ + Flavodoxin (reduced) - obsolete  (cytosol)
   Genes: SEED_fig_6666666_304726_peg_2563 or SEED_fig_6666666_304726_peg_2618 or (SEED_fig_6666666_304726_peg_1508 and SEED_fig_6666666_304726_peg_2794) or (SEED_fig_6666666_304726_peg_1508 and SEED_fig_6666666_304726_peg_476)

6. Glutaredoxin reductase (GRXR), EC 1.8.4.2
   Glutaredoxin (oxidized) + 2 Reduced glutathione => Glutaredoxin (reduced) + Oxidized glutathione  (cytosol)
   Genes: SEED_fig_6666666_304726_peg_173 or SEED_fig_6666666_304726_peg_3839 or SEED_fig_6666666_304726_peg_4414

7. SCYSSL (SCYSSL_1)
   2 Reduced glutathione + S-Sulfo-L-cysteine <=> L-Cysteine + Oxidized glutathione + H+ + Sulfite  (cytosol)

8. Cysteine lyase (nadph) (CYSLY3)
   L-Cysteine + H+ + NADPH => L-Alanine + Hydrogen sulfide + NADP+  (cytosol)
   Genes: SEED_fig_6666666_304726_peg_654

9. Biomass reaction (Growth)
   0.000215957 10-Formyltetrahydrofolate + 0.497466 L-Alanine + 0.000215957 S-Adenosyl-L-methionine + 0.286451 L-Arginine + 0.233442 L-Asparagine + 0.233442 L-Aspartate + 52.4155 ATP + 0.00504062 Calcium + 0.00504062 Chloride + 0.000557809 CoA + 9.68419e-05 Co2+ + 0.129292 CTP + 0.000686609 Cu2+ + 0.0886878 L-Cysteine + 0.0253397 DATP + 0.0261638 DCTP + 0.0261638 DGTP + 0.0253397 DTTP + 0.000215957 FAD + 0.00650293 Fe2+ + 0.00756142 Fe3+ + 0.254849 L-Glutamine + 0.254849 L-Glutamate + 0.59329 Glycine + 0.208303 GTP + 47.0666 H2O + 0.0917461 L-Histidine + 0.281354 L-Isoleucine + 0.189029 Potassium + 0.436303 L-Leucine + 0.332324 L-Lysine + 0.148832 L-Methionine + 0.00840103 Magnesium + 0.000215957 5,10-Methylenetetrahydrofolate + 0.000669178 Mn2+ + 9.68419e-05 Menaquinol 8 + 0.00177318 NAD+ + 0.000432883 NADP+ + 0.179414 L-Phenylalanine + 0.214074 L-Proline + 0.000215957 Pyridoxal 5'-phosphate + 0.000215957 Riboflavin + 0.208977 L-Serine + 0.004201 Sulfate + 0.000215957 5,6,7,8-Tetrahydrofolate + 0.000215957 Thiamine diphosphate + 0.245675 L-Threonine + 0.0550478 L-Tryptophan + 0.133541 L-Tyrosine + 0.0968419 Undecaprenyl-diphospho-N-acetylmuramoyl-(N-acetylglucosamine)-L-ala-D-glu-meso-2,6-diaminopimeloyl-D-ala-D-ala + 0.139553 UTP + 0.409798 L-Valine + 0.000330231 Zinc => 52.2462 ADP + 52.2462 H+ + 52.242 Phosphate + 0.749462 Diphosphate  (cytosol)

10. Glutathione peroxidase (GTHPe_1)
   Oxidized glutathione + 2 H2O <=> 2 Reduced glutathione + Hydrogen peroxide  (extracellular space)
   Genes: SEED_fig_6666666_304726_peg_1031

11. 3 hydroxyacyl CoA dehydrogenase  acetoacetyl CoA (HACD1_2)
   Acetoacetyl-CoA + H+ + NADH <=> NAD+ + S 3 Hydroxybutyryl CoA  (cytosol)
   Genes: SEED_fig_6666666_304726_peg_343

12. 3 hydroxyacyl CoA dehydratase  3 hydroxybutanoyl CoA (ECOAH1_2)
   S 3 Hydroxybutyryl CoA <=> Crotonoyl-CoA + H2O  (cytosol)
   Genes: SEED_fig_6666666_304726_peg_340

13. Acetohydroxy acid isomeroreductase (KARA1i), EC 1.1.1.86
   (S)-2-Acetolactate + H+ + NADPH => (R)-2,3-Dihydroxy-3-methylbutanoate + NADP+  (cytosol)
   Genes: SEED_fig_6666666_304726_peg_70

14. 3-ketoacyl-CoA thiolase (KAT2), EC 2.3.1.9
   3-Oxohexanoyl-CoA + CoA => Acetyl-CoA + Butanoyl-CoA  (cytosol)
   Genes: SEED_fig_6666666_304726_peg_2806 or SEED_fig_6666666_304726_peg_338 or SEED_fig_6666666_304726_peg_722

15. Hydroxymethylglutaryl CoA synthase (ir) (HMGCOASi), EC 2.3.3.10
   Acetoacetyl-CoA + Acetyl-CoA + H2O => CoA + H+ + Hydroxymethylglutaryl CoA C27H39N7O20P3S  (cytosol)

16. 3-ketoacyl-CoA thiolase (KAT3), EC 2.3.1.9
   3-Oxooctanoyl-CoA + CoA => Acetyl-CoA + Hexanoyl-CoA (n-C6:0CoA)  (cytosol)
   Genes: SEED_fig_6666666_304726_peg_2806 or SEED_fig_6666666_304726_peg_722

17. 3-ketoacyl-CoA thiolase (KAT4), EC 2.3.1.9
   3-Oxodecanoyl-CoA + CoA => Acetyl-CoA + Octanoyl-CoA (n-C8:0CoA)  (cytosol)
   Genes: SEED_fig_6666666_304726_peg_2806 or SEED_fig_6666666_304726_peg_722

18. 3-ketoacyl-CoA thiolase (KAT5), EC 2.3.1.9
   3-Oxododecanoyl-CoA + CoA => Acetyl-CoA + Decanoyl-CoA (n-C10:0CoA)  (cytosol)
   Genes: SEED_fig_6666666_304726_peg_2806 or SEED_fig_6666666_304726_peg_722

19. 3-ketoacyl-CoA thiolase (KAT6), EC 2.3.1.9
   3-Oxotetradecanoyl-CoA + CoA => Acetyl-CoA + Dodecanoyl-CoA (n-C12:0CoA)  (cytosol)
   Genes: SEED_fig_6666666_304726_peg_2806 or SEED_fig_6666666_304726_peg_722

20. 3-ketoacyl-CoA thiolase (KAT7), EC 2.3.1.9
   3-Oxohexadecanoyl-CoA + CoA => Acetyl-CoA + Tetradecanoyl-CoA (n-C14:0CoA)  (cytosol)
   Genes: SEED_fig_6666666_304726_peg_2806 or SEED_fig_6666666_304726_peg_722

21. OP4ENH3, EC 4.2.1.80
   H2O + 2-Oxopent-4-enoate => 4-Hydroxy-2-oxopentanoate  (cytosol)

22. HOPNTAL3, EC 4.1.3.39
   4-Hydroxy-2-oxopentanoate => Acetaldehyde + Pyruvate  (cytosol)

23. Phosphoglucosamine mutase (PGAMTi), EC 5.4.2.10
   D-Glucosamine 6-phosphate => D-Glucosamine 1-phosphate  (cytosol)

24. Succinyldiaminopimelate transaminase (SDPTAi), EC 2.6.1.17
   L-Glutamate + N-Succinyl-2-L-amino-6-oxoheptanedioate => 2-Oxoglutarate + N-Succinyl-LL-2,6-diaminoheptanedioate  (cytosol)
   Genes: SEED_fig_6666666_304726_peg_1666